Methane metabolism in Alistipes putredinis (metagenomic species pangenome msp_0090)
Subsystem of Gut microbiome atlas model msp_0090, a genome-scale metabolic model of Alistipes putredinis (metagenomic species pangenome msp_0090). It holds 3 reactions.
The model file names no subsystems; reactions are grouped by the subsystem or pathway that their identifiers have in BiGG, VMH, KEGG or MetaCyc, so a group may be only a fragment of its pathway.

reaction | equation | compartment | EC | gene rule | PMID
ATP:D-fructose-6-phosphate 1-phosphotransferase | ATP + D-fructose-6-phosphate -> ADP + D-fructose-1,6-bisphosphate | cytosol | 2.7.1.11 | - | -
D-Fructose-1,6-bisphosphate 1-phosphohydrolase | H2O + D-fructose-1,6-bisphosphate -> Phosphate + H+ + D-fructose-6-phosphate | cytosol | 3.1.3.11 | - | -
D-Fructose-1,6-bisphosphate D-glyceraldehyde-3-phosphate-lyase | D-fructose-1,6-bisphosphate <-> Glycerone-phosphate + Glyceraldehyde3-phosphate | cytosol | 4.1.2.13 | - | -